Pathway: Biosynthesis of cofactors - Amycolatopsis bartoniae (part 2 of 2)
KEGG pathway abar01240
Organism: Amycolatopsis bartoniae (Prokaryotes > Bacteria > Actinomycetota > Amycolatopsis)
Genes are placed on KEGG's reference pathway by orthology. The organism may not use every step.

[Riboflavin biosynthesis, plants and bacteria, GTP => riboflavin/FMN/FAD (module M00125, partly present)]
2. 2,5-Diamino-6-(5-phospho-D-ribosylamino)pyrimidin-4(3H)-one => 5-Amino-6-(5'-phosphoribosylamino)uracil. Reaction R03459. No gene is listed for this step.
3. 5-Amino-6-(5'-phosphoribosylamino)uracil => 5-Amino-6-(5'-phospho-D-ribitylamino)uracil. Reaction R03458. No gene is listed for this step.
4. 5-Amino-6-(5'-phospho-D-ribitylamino)uracil => 5-Amino-6-(1-D-ribitylamino)uracil. Reaction R07280. No gene is listed for this step.
5. New starting compound: D-Ribulose 5-phosphate => L-3,4-Dihydroxybutan-2-one 4-phosphate. D-Ribulose 5-phosphate <=> L-3,4-Dihydroxybutan-2-one 4-phosphate + Formate (R07281, EC 4.1.99.12). Catalysed by 3,4-dihydroxy 2-butanone 4-phosphate synthase / GTP cyclohydrolase II: AMYBAR_003929, AMYBAR_004269, ribB.
6. 5-Amino-6-(1-D-ribitylamino)uracil + L-3,4-Dihydroxybutan-2-one 4-phosphate => 6,7-Dimethyl-8-(D-ribityl)lumazine. 5-Amino-6-(1-D-ribitylamino)uracil + L-3,4-Dihydroxybutan-2-one 4-phosphate <=> 6,7-Dimethyl-8-(D-ribityl)lumazine + 2 H2O + Orthophosphate (R04457, EC 2.5.1.78). Catalysed by 6,7-dimethyl-8-ribityllumazine synthase: ribH (AMYBAR_004268).
7. 6,7-Dimethyl-8-(D-ribityl)lumazine => Riboflavin. 2 6,7-Dimethyl-8-(D-ribityl)lumazine <=> Riboflavin + 5-Amino-6-(1-D-ribitylamino)uracil (R00066, EC 2.5.1.9). Catalysed by riboflavin synthase: AMYBAR_004270.
8. Riboflavin => FMN. ATP + Riboflavin <=> ADP + FMN (R00549, EC 2.7.1.26). Catalysed by riboflavin kinase / FMN adenylyltransferase: AMYBAR_002040.
9. FMN => FAD. ATP + FMN <=> Diphosphate + FAD (R00161, EC 2.7.7.2). Catalysed by riboflavin kinase / FMN adenylyltransferase: AMYBAR_002040.

[Menaquinone biosynthesis, chorismate (+ polyprenyl-PP) => menaquinol (module M00116, partly present)]
1. Chorismate <=> Isochorismate. Reaction R01717. No gene is listed for this step.
2. Isochorismate => 2-Succinyl-5-enolpyruvyl-6-hydroxy-3-cyclohexene-1-carboxylate. Isochorismate + 2-Oxoglutarate <=> 2-Succinyl-5-enolpyruvyl-6-hydroxy-3-cyclohexene-1-carboxylate + CO2 (R08165, EC 2.2.1.9). Catalysed by 2-succinyl-5-enolpyruvyl-6-hydroxy-3-cyclohexene-1-carboxylate synthase: menD (AMYBAR_000457).
3. 2-Succinyl-5-enolpyruvyl-6-hydroxy-3-cyclohexene-1-carboxylate => (1R,6R)-6-Hydroxy-2-succinylcyclohexa-2,4-diene-1-carboxylate. Reaction R08166. No gene is listed for this step.
4. (1R,6R)-6-Hydroxy-2-succinylcyclohexa-2,4-diene-1-carboxylate => 2-Succinylbenzoate. 2-Succinylbenzoate + H2O <=> (1R,6R)-6-Hydroxy-2-succinylcyclohexa-2,4-diene-1-carboxylate (R04031, EC 4.2.1.113). Catalysed by o-succinylbenzoate synthase: menC (AMYBAR_001220), menC (AMYBAR_003310), AMYBAR_006793.
5. 2-Succinylbenzoate => 2-Succinylbenzoyl-CoA. ATP + 2-Succinylbenzoate + CoA <=> AMP + Diphosphate + 2-Succinylbenzoyl-CoA (R04030, EC 6.2.1.26). Catalysed by o-succinylbenzoate---CoA ligase: menE (AMYBAR_000455).
6. 2-Succinylbenzoyl-CoA => 1,4-Dihydroxy-2-naphthoyl-CoA. 2-Succinylbenzoyl-CoA <=> 1,4-Dihydroxy-2-naphthoyl-CoA + H2O (R07263, EC 4.1.3.36). Catalysed by naphthoate synthase: AMYBAR_000456.
7. 1,4-Dihydroxy-2-naphthoyl-CoA => 1,4-Dihydroxy-2-naphthoate. Reaction R07262. No gene is listed for this step.
8. 1,4-Dihydroxy-2-naphthoate + all-trans-Polyprenyl diphosphate => Demethylmenaquinol. all-trans-Polyprenyl diphosphate + 1,4-Dihydroxy-2-naphthoate <=> Demethylmenaquinol + Diphosphate + CO2 (R10757, EC 2.5.1.74). Catalysed by 1,4-dihydroxy-2-naphthoate polyprenyltransferase: AMYBAR_000453.
9. Demethylmenaquinol => Menaquinol. Demethylmenaquinol + S-Adenosyl-L-methionine <=> Menaquinol + S-Adenosyl-L-homocysteine (R09736, EC 2.1.1.163). Catalysed by demethylmenaquinone methyltransferase / 2-methoxy-6-polyprenyl-1,4-benzoquinol methylase: AMYBAR_000470, AMYBAR_001163.

[Thiamine biosynthesis, prokaryotes, AIR (+ DXP/glycine) => TMP/TPP (module M00895, partly present)]
1. Sulfur-carrier protein => Adenylyl-[sulfur-carrier protein]. Reaction R07459. No gene is listed for this step.
2. Adenylyl-[sulfur-carrier protein] => Thiocarboxy-[sulfur-carrier protein]. Reaction R07461. No gene is listed for this step.
3. New starting compound: Glycine => Iminoglycine. Glycine + Oxygen <=> Iminoglycine + Hydrogen peroxide (R07463, EC 1.4.3.19). Catalysed by glycine oxidase: thiO (AMYBAR_006820).
4. 1-Deoxy-D-xylulose 5-phosphate + Iminoglycine + Thiocarboxy-[sulfur-carrier protein] => 2-[(2R,5Z)-2-Carboxy-4-methylthiazol-5(2H)-ylidene]ethyl phosphate. 1-Deoxy-D-xylulose 5-phosphate + Iminoglycine + Thiocarboxy-[sulfur-carrier protein] <=> 2-[(2R,5Z)-2-Carboxy-4-methylthiazol-5(2H)-ylidene]ethyl phosphate + Sulfur-carrier protein + 2 H2O (R10247, EC 2.8.1.10). Catalysed by thiazole synthase: AMYBAR_006818.
5. 2-[(2R,5Z)-2-Carboxy-4-methylthiazol-5(2H)-ylidene]ethyl phosphate => 2-(2-Carboxy-4-methylthiazol-5-yl)ethyl phosphate. Reaction R09977. No gene is listed for this step.
6. New starting compound: Aminoimidazole ribotide => 4-Amino-2-methyl-5-(phosphooxymethyl)pyrimidine. Aminoimidazole ribotide + S-Adenosyl-L-methionine <=> 4-Amino-2-methyl-5-(phosphooxymethyl)pyrimidine + 5'-Deoxyadenosine + L-Methionine + Formate + CO (R03472, EC 4.1.99.17). Catalysed by phosphomethylpyrimidine synthase: thiC (AMYBAR_006814).
7. 4-Amino-2-methyl-5-(phosphooxymethyl)pyrimidine => 4-Amino-5-hydroxymethyl-2-methylpyrimidine diphosphate. ATP + 4-Amino-2-methyl-5-(phosphooxymethyl)pyrimidine <=> ADP + 4-Amino-5-hydroxymethyl-2-methylpyrimidine diphosphate (R04509, EC 2.7.4.7). Catalysed by hydroxymethylpyrimidine/phosphomethylpyrimidine kinase: thiD (AMYBAR_006815), thiD (AMYBAR_006816).
8. 4-Amino-5-hydroxymethyl-2-methylpyrimidine diphosphate + 2-(2-Carboxy-4-methylthiazol-5-yl)ethyl phosphate => Thiamin monophosphate. 4-Amino-5-hydroxymethyl-2-methylpyrimidine diphosphate + 2-(2-Carboxy-4-methylthiazol-5-yl)ethyl phosphate <=> Thiamin monophosphate + Diphosphate + CO2 (R10712, EC 2.5.1.3). Catalysed by thiamine-phosphate pyrophosphorylase: thiE (AMYBAR_006821).
9. Thiamin monophosphate => Thiamin diphosphate. ATP + Thiamin monophosphate <=> ADP + Thiamin diphosphate (R00617, EC 2.7.4.16). Catalysed by thiamine-monophosphate kinase: AMYBAR_001521.

[NAD biosynthesis, tryptophan => quinolinate => NAD (module M00912, partly present)]
1. L-Tryptophan => L-Formylkynurenine. L-Tryptophan + Oxygen <=> L-Formylkynurenine (R00678, EC 1.13.11.11). Catalysed by tryptophan 2,3-dioxygenase: AMYBAR_006038.
2. L-Formylkynurenine => L-Kynurenine. Reaction R01959. No gene is listed for this step.
3. L-Kynurenine => 3-Hydroxy-L-kynurenine. Reaction R01960. No gene is listed for this step.
4. 3-Hydroxy-L-kynurenine => 3-Hydroxyanthranilate. 3-Hydroxy-L-kynurenine + H2O <=> 3-Hydroxyanthranilate + L-Alanine (R02668, EC 3.7.1.3). Catalysed by kynureninase: kynU (AMYBAR_006211).
5. 3-Hydroxyanthranilate => 2-Amino-3-carboxymuconate semialdehyde. Reaction R02665. No gene is listed for this step.
6. 2-Amino-3-carboxymuconate semialdehyde => Quinolinate. Quinolinate + H2O <=> 2-Amino-3-carboxymuconate semialdehyde (R04293). Non-enzymatic.
7. Quinolinate => Nicotinate D-ribonucleotide. Reaction R03348 (nadC), as in step 3 of module M00115.
8. Nicotinate D-ribonucleotide => Deamino-NAD+. Reaction R03005 (nadD), as in step 4 of module M00115.
9. Deamino-NAD+ => NAD+. Reaction R00257 (AMYBAR_001086), as in step 5 of module M00115.

[C1-unit interconversion, prokaryotes (module M00140, partly present)]
1. Tetrahydrofolate => 5,10-Methylenetetrahydrofolate. 5,10-Methylenetetrahydrofolate + Glycine + H2O <=> Tetrahydrofolate + L-Serine (R00945, EC 2.1.2.1). Catalysed by glycine hydroxymethyltransferase: glyA (AMYBAR_006946).
2. 5,10-Methylenetetrahydrofolate <=> 5,10-Methenyltetrahydrofolate. 5,10-Methylenetetrahydrofolate + NADP+ <=> 5,10-Methenyltetrahydrofolate + NADPH (R01220, EC 1.5.1.5). Catalysed by methylenetetrahydrofolate dehydrogenase (NADP+) / methenyltetrahydrofolate cyclohydrolase: AMYBAR_000738, AMYBAR_005642.
3. 5,10-Methenyltetrahydrofolate <=> 10-Formyltetrahydrofolate. 5,10-Methenyltetrahydrofolate + H2O <=> 10-Formyltetrahydrofolate + H+ (R01655, EC 3.5.4.9). Catalysed by methylenetetrahydrofolate dehydrogenase (NADP+) / methenyltetrahydrofolate cyclohydrolase: AMYBAR_000738, AMYBAR_005642.
4. 10-Formyltetrahydrofolate => Tetrahydrofolate. Reaction R00943. No gene is listed for this step.

[Further reactions]
- Cobalt-sirohydrochlorin => Cobalt-factor III. Cobalt-sirohydrochlorin + S-Adenosyl-L-methionine <=> Cobalt-factor III + S-Adenosyl-L-homocysteine (R05808, EC 2.1.1.151). Catalysed by precorrin-2 C20-methyltransferase / precorrin-3B C17-methyltransferase: AMYBAR_006087.
- Cobalt-precorrin 4 => Cobalt-precorrin 5A. Cobalt-precorrin 4 + S-Adenosyl-L-methionine <=> Cobalt-precorrin 5A + S-Adenosyl-L-homocysteine (R05810, EC 2.1.1.271). Catalysed by precorrin-4/cobalt-precorrin-4 C11-methyltransferase: cobM.
- Cobalt-precorrin 5B => Cobalt-precorrin 6. Cobalt-precorrin 5B + S-Adenosyl-L-methionine <=> Cobalt-precorrin 6 + S-Adenosyl-L-homocysteine (R07773, EC 2.1.1.195). Catalysed by cobalt-precorrin-5B (C1)-methyltransferase: AMYBAR_006083.
- Cobalt-precorrin 6 => Cobalt-dihydro-precorrin 6. Cobalt-precorrin 6 + NADH + H+ <=> Cobalt-dihydro-precorrin 6 + NAD+ (R05812, EC 1.3.1.106). Catalysed by precorrin-6A/cobalt-precorrin-6A reductase: AMYBAR_006084.
- Cobalt-dihydro-precorrin 6 => Cobalt-precorrin 7. Cobalt-dihydro-precorrin 6 + S-Adenosyl-L-methionine <=> Cobalt-precorrin 7 + S-Adenosyl-L-homocysteine + CO2 (R07774, EC 2.1.1.196). Catalysed by precorrin-6B C5,15-methyltransferase / cobalt-precorrin-6B C5,C15-methyltransferase: cbiE.
- Cobalt-precorrin 7 => Cobalt-precorrin 8. Cobalt-precorrin 7 + S-Adenosyl-L-methionine <=> Cobalt-precorrin 8 + S-Adenosyl-L-homocysteine (R07775, EC 2.1.1.289). Catalysed by precorrin-6B C5,15-methyltransferase / cobalt-precorrin-6B C5,C15-methyltransferase: cbiE.
- Cobalt-precorrin 8 <=> Cobyrinate (R05814, EC 5.4.99.60). Catalysed by precorrin-8X/cobalt-precorrin-8 methylmutase: AMYBAR_006088.
- Cobyrinate => Cob(II)yrinate a,c diamide. Cobyrinate + 2 L-Glutamine + 2 ATP + 2 H2O <=> Cob(II)yrinate a,c diamide + 2 L-Glutamate + 2 ADP + 2 Orthophosphate (R05815, EC 6.3.5.11). Catalysed by cobyrinic acid a,c-diamide synthase: AMYBAR_006077.
- Malonyl-[acp] methyl ester => 3-Ketoglutaryl-[acp] methyl ester. Malonyl-[acp] methyl ester + Malonyl-[acyl-carrier protein] <=> 3-Ketoglutaryl-[acp] methyl ester + CO2 + Acyl-carrier protein (R10115, EC 2.3.1.179). Catalysed by 3-oxoacyl-[acyl-carrier-protein] synthase II: fabF (AMYBAR_003363), AMYBAR_005938, AMYBAR_007057.
- 3-Ketoglutaryl-[acp] methyl ester => 3-Hydroxyglutaryl-[acp] methyl ester. 3-Ketoglutaryl-[acp] methyl ester + NADPH + H+ <=> 3-Hydroxyglutaryl-[acp] methyl ester + NADP+ (R10116, EC 1.1.1.100). Catalysed by 3-oxoacyl-[acyl-carrier protein] reductase: AMYBAR_001992, fabG (AMYBAR_002846), fabG (AMYBAR_003889), AMYBAR_003958, AMYBAR_003983, AMYBAR_004046, AMYBAR_004115, AMYBAR_004167, AMYBAR_004404, AMYBAR_004406, AMYBAR_005016, AMYBAR_005298, AMYBAR_007290.
- Glutaryl-[acp] methyl ester => 3-Ketopimeloyl-[acp] methyl ester. Glutaryl-[acp] methyl ester + Malonyl-[acyl-carrier protein] <=> 3-Ketopimeloyl-[acp] methyl ester + CO2 + Acyl-carrier protein (R10119, EC 2.3.1.179). Catalysed by 3-oxoacyl-[acyl-carrier-protein] synthase II: fabF, AMYBAR_005938, AMYBAR_007057.
- 3-Ketopimeloyl-[acp] methyl ester => 3-Hydroxypimeloyl-[acp] methyl ester. 3-Ketopimeloyl-[acp] methyl ester + NADPH + H+ <=> 3-Hydroxypimeloyl-[acp] methyl ester + NADP+ (R10120, EC 1.1.1.100). Catalysed by 3-oxoacyl-[acyl-carrier protein] reductase: AMYBAR_001992, fabG, AMYBAR_003958, AMYBAR_003983, AMYBAR_004046, AMYBAR_004115, AMYBAR_004167, AMYBAR_004404, AMYBAR_004406, AMYBAR_005016, AMYBAR_005298, AMYBAR_007290.
- 4-Hydroxy-3-polyprenylbenzoate => 2-Polyprenylphenol. 2-Polyprenylphenol + CO2 <=> 4-Hydroxy-3-polyprenylbenzoate (R04985, EC 4.1.1.98). Catalysed by flavin prenyltransferase: AMYBAR_006109.
- 2-Methoxy-6-all-trans-polyprenyl-1,4-benzoquinol => 5-Methoxy-2-methyl-3-(all-trans-polyprenyl)benzene-1,4-diol. S-Adenosyl-L-methionine + 2-Methoxy-6-all-trans-polyprenyl-1,4-benzoquinol <=> S-Adenosyl-L-homocysteine + 5-Methoxy-2-methyl-3-(all-trans-polyprenyl)benzene-1,4-diol (R09737, EC 2.1.1.201). Catalysed by demethylmenaquinone methyltransferase / 2-methoxy-6-polyprenyl-1,4-benzoquinol methylase: AMYBAR_000470, AMYBAR_001163.
- D-Fructose 6-phosphate => D-Mannose 6-phosphate. D-Mannose 6-phosphate <=> D-Fructose 6-phosphate (R00772, EC 5.3.1.8). Catalysed by mannose-6-phosphate isomerase: AMYBAR_006147, manA (AMYBAR_006360).
- D-Mannose 1-phosphate => GDP-mannose. GTP + D-Mannose 1-phosphate <=> Diphosphate + GDP-mannose (R00885, EC 2.7.7.13). Catalysed by mannose-1-phosphate guanylyltransferase: AMYBAR_000930.
- D-Glucose 1-phosphate => UDP-glucose. UTP + D-Glucose 1-phosphate <=> Diphosphate + UDP-glucose (R00289, EC 2.7.7.9). Catalysed by UTP--glucose-1-phosphate uridylyltransferase: AMYBAR_006589.
- UDP-glucose => UDP-glucuronate. UDP-glucose + H2O + 2 NAD+ <=> UDP-glucuronate + 2 NADH + 2 H+ (R00286, EC 1.1.1.22). Catalysed by UDPglucose 6-dehydrogenase: AMYBAR_000083.
- L-Gulonate => L-Gulono-1,4-lactone. L-Gulono-1,4-lactone + H2O <=> L-Gulonate (R02933, EC 3.1.1.17). Catalysed by gluconolactonase: AMYBAR_002421.
- 2-Oxo-3-hydroxy-4-phosphobutanoate <=> O-Phospho-4-hydroxy-L-threonine. O-Phospho-4-hydroxy-L-threonine + 2-Oxoglutarate <=> 2-Oxo-3-hydroxy-4-phosphobutanoate + L-Glutamate (R05085, EC 2.6.1.52). Catalysed by phosphoserine aminotransferase: serC (AMYBAR_006722).
- Pyridoxine phosphate => Pyridoxal phosphate. Pyridoxine phosphate + Oxygen <=> Hydrogen peroxide + Pyridoxal phosphate (R00278, EC 1.4.3.5). Catalysed by pyridoxamine 5'-phosphate oxidase: pdxH (AMYBAR_006709).
- (2S)-2-Phospholactate => (2S)-Lactyl-2-diphospho-5'-guanosine. (2S)-2-Phospholactate + GTP <=> (2S)-Lactyl-2-diphospho-5'-guanosine + Diphosphate (R09397, EC 2.7.7.68). Catalysed by 2-phospho-L-lactate/phosphoenolpyruvate guanylyltransferase: cofC (AMYBAR_001513).
- (2S)-Lactyl-2-diphospho-5'-guanosine + 7,8-Didemethyl-8-hydroxy-5-deazariboflavin => Coenzyme F420-0. 7,8-Didemethyl-8-hydroxy-5-deazariboflavin + (2S)-Lactyl-2-diphospho-5'-guanosine <=> Coenzyme F420-0 + GMP (R09398, EC 2.7.8.28). Catalysed by LPPG:FO 2-phospho-L-lactate transferase: cofD (AMYBAR_000935).
- Phosphoenolpyruvate => (2R)-O-Phospho-3-sulfolactate. (2R)-O-Phospho-3-sulfolactate <=> Sulfite + Phosphoenolpyruvate (R07476, EC 4.4.1.19). Catalysed by phosphosulfolactate synthase: AMYBAR_004382.
- GTP => (8S)-3',8-Cyclo-7,8-dihydroguanosine 5'-triphosphate. GTP + S-Adenosyl-L-methionine + Reduced acceptor <=> (8S)-3',8-Cyclo-7,8-dihydroguanosine 5'-triphosphate + 5'-Deoxyadenosine + L-Methionine + Acceptor (R09394, EC 4.1.99.22). Catalysed by GTP 3',8-cyclase: moaA (AMYBAR_006758).
- (8S)-3',8-Cyclo-7,8-dihydroguanosine 5'-triphosphate => Precursor Z. (8S)-3',8-Cyclo-7,8-dihydroguanosine 5'-triphosphate + H2O <=> Precursor Z + Diphosphate (R11372, EC 4.6.1.17). Catalysed by cyclic pyranopterin monophosphate synthase: moaC (AMYBAR_006762).
- Adenylated molybdopterin => Molybdoenzyme molybdenum cofactor. Adenylated molybdopterin + Molybdate <=> Molybdoenzyme molybdenum cofactor + AMP + H2O (R09735, EC 2.10.1.1). Catalysed by molybdopterin molybdotransferase: AMYBAR_006588, AMYBAR_006801.
- 3-Aminopropanal => beta-Alanine. 3-Aminopropanal + NAD+ + H2O <=> beta-Alanine + NADH + H+ (R00904, EC 1.2.1.3). Catalysed by aldehyde dehydrogenase (NAD+): AMYBAR_000807, AMYBAR_002411, AMYBAR_002605, AMYBAR_003103, AMYBAR_003888, AMYBAR_003962, AMYBAR_004036, AMYBAR_004723, AMYBAR_005692.
- 8-Amino-7-(carboxyamino)nonanoate => Dethiobiotin. 8-Amino-7-(carboxyamino)nonanoate + ATP <=> Dethiobiotin + ADP + Orthophosphate (R12934, EC 6.3.3.3). Catalysed by dethiobiotin synthetase: bioD.
- L-Glutamate => gamma-L-Glutamyl-L-cysteine. ATP + L-Glutamate + L-Cysteine <=> ADP + Orthophosphate + gamma-L-Glutamyl-L-cysteine (R00894, EC 6.3.2.2). Catalysed by glutamate---cysteine ligase: AMYBAR_002811.
- D-Ribose 5-phosphate + D-Glyceraldehyde 3-phosphate + L-Glutamine => Pyridoxal phosphate. D-Ribose 5-phosphate + D-Glyceraldehyde 3-phosphate + L-Glutamine <=> Pyridoxal phosphate + L-Glutamate + 3 H2O + Orthophosphate (R10089, EC 4.3.3.6). Catalysed by pyridoxal 5'-phosphate synthase pdxS subunit: pdxS (AMYBAR_002513); pyridoxal 5'-phosphate synthase pdxT subunit: pdxT (AMYBAR_002515).
- Chorismate => 4-Amino-4-deoxychorismate. Chorismate + L-Glutamine <=> 4-Amino-4-deoxychorismate + L-Glutamate (R01716, EC 2.6.1.85). Catalysed by para-aminobenzoate synthetase component II: AMYBAR_000029; para-aminobenzoate synthetase / 4-amino-4-deoxychorismate lyase: pabB (AMYBAR_002611).
- 4-Amino-4-deoxychorismate => 4-Aminobenzoate. 4-Amino-4-deoxychorismate <=> 4-Aminobenzoate + Pyruvate (R05553, EC 4.1.3.38). Catalysed by 4-amino-4-deoxychorismate lyase: AMYBAR_007251; para-aminobenzoate synthetase / 4-amino-4-deoxychorismate lyase: pabB.
- Phylloquinone => Phylloquinol. Phylloquinone + NADH + H+ <=> Phylloquinol + NAD+ (R03816, EC 1.6.5.2). Catalysed by NAD(P)H dehydrogenase (quinone): wrbA (AMYBAR_002066), AMYBAR_004939, wrbA (AMYBAR_004941); NAD(P)H dehydrogenase (quinone): AMYBAR_002551, AMYBAR_005537.
- Heme => Heme O. Heme + H2O + trans,trans-Farnesyl diphosphate <=> Heme O + Diphosphate (R07411, EC 2.5.1.141). Catalysed by heme o synthase: AMYBAR_004232.
- Heme O => Heme A. Heme O + H2O + 2 Acceptor <=> Heme A + 2 Reduced acceptor (R07412, EC 1.17.99.9). Catalysed by heme a synthase: AMYBAR_004214.
- GTP => 7,8-Dihydroneopterin 3'-triphosphate. GTP + H2O <=> 7,8-Dihydroneopterin 3'-triphosphate + Formate (R00424, EC 3.5.4.16). Catalysed by GTP cyclohydrolase IA: folE.
- 4-Methyl-5-(2-phosphooxyethyl)thiazole + 4-Amino-5-hydroxymethyl-2-methylpyrimidine diphosphate => Thiamin monophosphate. 4-Amino-5-hydroxymethyl-2-methylpyrimidine diphosphate + 4-Methyl-5-(2-phosphooxyethyl)thiazole <=> Diphosphate + Thiamin monophosphate (R03223, EC 2.5.1.3). Catalysed by thiamine-phosphate pyrophosphorylase: thiE.
- Menaquinone => Menaquinol. Menaquinone + H+ + NADH <=> Menaquinol + NAD+ (R02964, EC 1.6.5.2). Catalysed by NAD(P)H dehydrogenase (quinone): wrbA, AMYBAR_004939; NAD(P)H dehydrogenase (quinone): AMYBAR_002551, AMYBAR_005537.
- NAD+ => NADP+. ATP + NAD+ <=> ADP + NADP+ (R00104, EC 2.7.1.23). Catalysed by NAD+ kinase: AMYBAR_001287, AMYBAR_002259, AMYBAR_006155.
- Dihydrofolate <=> Folate. Dihydrofolate + NAD+ <=> Folate + NADH + H+ (R02235, EC 1.5.1.3). Catalysed by dihydrofolate reductase: AMYBAR_000080.
- Folate => Tetrahydrofolate. Tetrahydrofolate + 2 NAD+ <=> Folate + 2 NADH + 2 H+ (R00937, EC 1.5.1.3). Catalysed by dihydrofolate reductase: AMYBAR_000080.
- Tetrahydrofolate <=> THF-L-glutamate. ATP + Tetrahydrofolate + L-Glutamate <=> ADP + Orthophosphate + THF-L-glutamate (R00942, EC 6.3.2.17). Catalysed by dihydrofolate synthase / folylpolyglutamate synthase: AMYBAR_001741.
- Folate => Tetrahydrofolate. Tetrahydrofolate + 2 NADP+ <=> Folate + 2 NADPH + 2 H+ (R00940, EC 1.5.1.3). Catalysed by dihydrofolate reductase: AMYBAR_000080.
- Dihydrofolate <=> Folate. Dihydrofolate + NADP+ <=> Folate + NADPH + H+ (R02236, EC 1.5.1.3). Catalysed by dihydrofolate reductase: AMYBAR_000080.
- 4-Amino-5-hydroxymethyl-2-methylpyrimidine => 4-Amino-2-methyl-5-(phosphooxymethyl)pyrimidine. ATP + 4-Amino-5-hydroxymethyl-2-methylpyrimidine <=> ADP + 4-Amino-2-methyl-5-(phosphooxymethyl)pyrimidine (R03471, EC 2.7.1.49). Catalysed by hydroxymethylpyrimidine/phosphomethylpyrimidine kinase: thiD.
- Enzyme N6-(dihydrolipoyl)lysine <=> Enzyme N6-(lipoyl)lysine. Enzyme N6-(dihydrolipoyl)lysine + NAD+ <=> Enzyme N6-(lipoyl)lysine + NADH + H+ (R07618, EC 1.8.1.4). Catalysed by dihydrolipoyl dehydrogenase: lpdA (AMYBAR_005874), lpdA (AMYBAR_005973).
- L-Methionine => S-Adenosyl-L-methionine. Orthophosphate + Diphosphate + S-Adenosyl-L-methionine <=> ATP + L-Methionine + H2O (R00177, EC 2.5.1.6). Catalysed by S-adenosylmethionine synthetase: metK (AMYBAR_003288), metK (AMYBAR_004276), metK (AMYBAR_004934).
- Nicotinamide => Nicotinate. Nicotinamide + H2O <=> Nicotinate + Ammonia (R01268, EC 3.5.1.19). Catalysed by nicotinamidase/pyrazinamidase: AMYBAR_001362.
- Nicotinate => Nicotinate D-ribonucleotide. Nicotinate D-ribonucleotide + Diphosphate + ADP + Orthophosphate <=> Nicotinate + 5-Phospho-alpha-D-ribose 1-diphosphate + ATP + H2O + H+ (R01724, EC 6.3.4.21). Catalysed by nicotinate phosphoribosyltransferase: AMYBAR_001363, AMYBAR_002939.
- Cob(I)alamin => Cobamide coenzyme. ATP + Cob(I)alamin <=> Triphosphate + Cobamide coenzyme (R01492, EC 2.5.1.17). Catalysed by cob(I)alamin adenosyltransferase: AMYBAR_001316; cob(I)alamin adenosyltransferase: cobO.
- L-Cysteine => [Enzyme]-S-sulfanylcysteine. [Enzyme]-cysteine + L-Cysteine <=> [Enzyme]-S-sulfanylcysteine + L-Alanine (R07460, EC 2.8.1.7). Catalysed by cysteine desulfurase: AMYBAR_001421, AMYBAR_003848.
- Reduced FMN => Dimethylbenzimidazole. Reduced FMN + Oxygen <=> Dimethylbenzimidazole + D-Erythrose 4-phosphate + H2O (R09083, EC 1.13.11.79). Catalysed by 5,6-dimethylbenzimidazole synthase: bluB (AMYBAR_006085).
- 7,8-Dihydrobiopterin => Tetrahydrobiopterin. Tetrahydrobiopterin + NADP+ <=> 7,8-Dihydrobiopterin + NADPH + H+ (R11765, EC 1.5.1.3). Catalysed by dihydrofolate reductase: AMYBAR_000080.
- THF-polyglutamate <=> THF-polyglutamate. ATP + THF-polyglutamate(n) + L-Glutamate <=> ADP + Orthophosphate + THF-polyglutamate(n+1) (R04241, EC 6.3.2.17). Catalysed by dihydrofolate synthase / folylpolyglutamate synthase: AMYBAR_001741.

[Modules complete in this genome]
- Tetrahydrofolate biosynthesis, GTP => THF (M00126)
- Adenine ribonucleotide biosynthesis, IMP => ADP,ATP (M00049)
- Pyrimidine ribonucleotide biosynthesis, UMP => UDP/UTP,CDP/CTP (M00052)
- NAD biosynthesis, aspartate => quinolinate => NAD (M00115)
- Pantothenate biosynthesis, valine/L-aspartate => pantothenate (M00119)
- Coenzyme A biosynthesis, pantothenate => CoA (M00120)
- Cobalamin biosynthesis, cobyrinate a,c-diamide => cobalamin (M00122)
- Biotin biosynthesis, pimeloyl-ACP/CoA => biotin (M00123)
- Siroheme biosynthesis, glutamyl-tRNA => siroheme (M00846)
- Lipoic acid biosynthesis, plants and bacteria, octanoyl-ACP => dihydrolipoyl-E2/H (M00881)
- Heme biosynthesis, bacteria, glutamyl-tRNA => coproporphyrin III => heme (M00926)
- Pyridoxal phosphate biosynthesis, R5P + glyceraldehyde-3P + glutamine => pyridoxal-P (M00916)
